Path2Models BMID000000141844: Carbon fixation in photosynthetic organisms
Organism: Thermovibrio ammonificans (strain DSM 15698 / JCM 12110 / HB-1)
19 reactions and 22 genes.
The model assigns no subsystems; reactions are grouped by the KEGG pathway of their KEGG reaction, so a group may be only a fragment of its pathway. Arrows are two-way because the pipeline did not curate directions.

- D-fructofuranose 1,6-bisphosphate(4-) <-> D-glyceraldehyde 3-phosphate + glycerone phosphate in the intracellular. D-fructose-1,6-bisphosphate D-glyceraldehyde-3-phosphate-lyase (glycerone-phosphate-forming) (EC 4.1.2.13), encoded by Theam_0441 or MetaCyc_GI3X_459_MONOMER.
- H(+) + NADH(2-) + 3-phosphonato-D-glyceroyl phosphate(4-) <-> D-glyceraldehyde 3-phosphate + NAD(+) + phosphate in the intracellular. D-glyceraldehyde-3-phosphate:NAD+ oxidoreductase (phosphorylating) (EC 1.2.1.12, 1.2.1.13, 1.2.1.59), encoded by Theam_1254 or MetaCyc_GI3X_1285_MONOMER.
- glycerone phosphate <-> D-glyceraldehyde 3-phosphate in the intracellular. D-glyceraldehyde-3-phosphate aldose-ketose-isomerase (EC 5.3.1.1), encoded by Theam_0655 or MetaCyc_GI3X_674_MONOMER.
- sedoheptulose 7-phosphate(2-) + D-glyceraldehyde 3-phosphate <-> D-xylulose 5-phosphate(2-) + D-ribose 5-phosphate in the intracellular. Sedoheptulose-7-phosphate:D-glyceraldehyde-3-phosphate glycolaldehyde transferase (EC 2.2.1.1), encoded by Theam_0147 or Theam_0148 or MetaCyc_GI3X_150_MONOMER.
- D-ribulose 5-phosphate(2-) <-> D-ribose 5-phosphate in the intracellular. D-ribose-5-phosphate aldose-ketose-isomerase (EC 5.3.1.20, 5.3.1.6), encoded by Theam_1218 or MetaCyc_GI3X_1249_MONOMER.
- D-xylulose 5-phosphate(2-) <-> D-ribulose 5-phosphate(2-) in the intracellular. D-Ribulose-5-phosphate 3-epimerase (EC 5.1.3.1), encoded by Theam_0385 or MetaCyc_GI3X_402_MONOMER.
- D-xylulose 5-phosphate(2-) + D-erythrose 4-phosphate(2-) <-> D-glyceraldehyde 3-phosphate + beta-D-fructofuranose 6-phosphate(2-) in the intracellular. D-Fructose 6-phosphate:D-glyceraldehyde-3-phosphate glycolaldehyde transferase (EC 2.2.1.1), encoded by Theam_0147 or Theam_0148.
- H(+) + 3-phosphonato-D-glyceroyl phosphate(4-) + NADPH <-> NADP(+) + D-glyceraldehyde 3-phosphate + phosphate in the intracellular. D-glyceraldehyde-3-phosphate:NADP+ oxidoreductase (phosphorylating) (EC 1.2.1.13, 1.2.1.59), encoded by Theam_1254.
- H(+) + oxaloacetate + NADPH <-> NADP(+) + (S)-malate in the intracellular. (S)-malate:NADP+ oxidoreductase (EC 1.1.1.299, 1.1.1.82), encoded by Theam_0602.
- H(+) + NADH(2-) + oxaloacetate <-> NAD(+) + (S)-malate in the intracellular. (S)-malate:NAD+ oxidoreductase (EC 1.1.1.299, 1.1.1.37, 1.1.1.38), encoded by Theam_0602 or MetaCyc_GI3X_621_MONOMER.
- CO(2) + pyruvate + NADPH <-> NADP(+) + (S)-malate in the intracellular. (S)-Malate:NADP+ oxidoreductase(oxaloacetate-decarboxylating) (EC 1.1.1.38, 1.1.1.39, 1.1.1.40, 4.1.1.3), no gene assigned.
- NAD(+) + (S)-malate <-> NADH(2-) + CO(2) + pyruvate in the intracellular. (S)-malate:NAD+ oxidoreductase (decarboxylating) (EC 1.1.1.38, 1.1.1.39, 1.1.1.40, 4.1.1.3), no gene assigned.
- CO(2) + ADP + phosphoenolpyruvate <-> ATP + oxaloacetate in the intracellular. ATP:oxaloacetate carboxy-lyase (transphosphorylating;phosphoenolpyruvate-forming) (EC 4.1.1.49), no gene assigned.
- oxaloacetate + L-glutamate <-> 2-oxoglutarate + L-aspartate(1-) in the intracellular. L-Aspartate:2-oxoglutarate aminotransferase (EC 2.6.1.1), encoded by Theam_0678.
- pyruvate + L-glutamate <-> 2-oxoglutarate + L-alanine zwitterion in the intracellular. L-Alanine:2-oxoglutarate aminotransferase (EC 2.6.1.2), encoded by Theam_0678.
- pyruvate + ATP + phosphate <-> H(+) + diphosphate(3-) + AMP + phosphoenolpyruvate in the intracellular. ATP:pyruvate,phosphate phosphotransferase (EC 2.7.9.1), encoded by Theam_1627 or MetaCyc_GI3X_1672_MONOMER.
- H2O + D-fructofuranose 1,6-bisphosphate(4-) <-> beta-D-fructofuranose 6-phosphate(2-) + phosphate in the intracellular. D-Fructose-1,6-bisphosphate 1-phosphohydrolase (EC 3.1.3.11), encoded by Theam_1323 or MetaCyc_GI3X_1356_MONOMER.
- D-erythrose 4-phosphate(2-) + glycerone phosphate <-> sedoheptulose 1,7-bisphosphate(4-) in the intracellular. Sedoheptulose 1,7-bisphosphate D-glyceraldehyde-3-phosphate-lyase (EC 4.1.2.-, 4.1.2.13), encoded by Theam_0441.
- 3-phosphonato-D-glyceroyl phosphate(4-) + ADP <-> 3-phospho-D-glycerate + ATP in the intracellular. ATP:3-phospho-D-glycerate 1-phosphotransferase (EC 2.7.2.3), encoded by Theam_0206 or MetaCyc_GI3X_212_MONOMER.